One subsystem of iBsu1147_modify-checkpoint (tibbdc/ecBSU1), a genome-scale metabolic model of Bacillus subtilis subsp. subtilis str. 168: 16 reactions and 20 genes.
The model file names no subsystems; reactions are grouped by the subsystem or pathway that their identifiers have in BiGG, VMH, KEGG or MetaCyc, so a group may be only a fragment of its pathway.

reaction | equation | compartment | EC | gene rule | PMID
Peptide deformylase (EC 3.5.1.88) | N-Formyl-L-glutamate + H2O <=> Formate + L-Glutamate | cytosol | 3.5.1.88 | defB [BSU14560] or defA [BSU15720] | -
Peptide deformylase (EC 3.5.1.88) | N-Formyl-L-aspartate + H2O <=> L-Aspartate + Formate | cytosol | 3.5.1.88 | defB [BSU14560] or defA [BSU15720] | -
Formiminoglutamase (EC 3.5.3.8) | Formamide + L-Glutamate => N-Formimino-L-glutamate + H2O | cytosol | 3.5.3.8 | hutG [BSU39380] | -
Biosynthetic Aromatic amino acid aminotransferase beta (EC 2.6.1.57)|Histidinol-phosphate aminotransferase (EC 2.6.1.9) | 2-Oxoglutarate + L-Histidinol phosphate <=> L-Glutamate + 3-(Imidazol-4-yl)-2-oxopropyl phosphate | cytosol | 2.6.1.9 | hisC [BSU22620] | -
ATP phosphoribosyltransferase catalytic subunit (EC 2.4.2.17);ATP phosphoribosyltransferase regulatory subunit (EC 2.4.2.17)(BSU34930) | ATP + 5-Phospho-alpha-D-ribose 1-diphosphate => Pyrophosphate + Phosphoribosyl-ATP | cytosol | 2.4.2.17 | hisG [BSU34920] and hisZ [BSU34930] | -
Phosphoribosyl-AMP cyclohydrolase (EC 3.5.4.19)|Phosphoribosyl-ATP pyrophosphatase (EC 3.6.1.31) | H2O + Phosphoribosyl-ATP => Pyrophosphate + Phosphoribosyl-AMP | cytosol | 3.6.1.31 | hisIE [BSU34860] | -
Phosphoribosyl-AMP cyclohydrolase (EC 3.5.4.19)|Phosphoribosyl-ATP pyrophosphatase (EC 3.6.1.31) | H2O + Phosphoribosyl-AMP <=> 5-(5-Phospho-D-ribosylaminoformimino)-1-(5-phosphoribosyl)- imidazole-4-carboxamide | cytosol | 3.6.1.31 | hisIE [BSU34860] | -
Phosphoribosylformimino-5-aminoimidazole carboxamide ribotide isomerase (EC 5.3.1.16) | 5-(5-Phospho-D-ribosylaminoformimino)-1-(5-phosphoribosyl)- imidazole-4-carboxamide <=> N-(5'-Phospho-D-1'-ribulosylformimino)-5-amino-1-(5''-phospho-D- ribosyl)-4-imidazolecarboxamide | cytosol | 5.3.1.16 | hisA [BSU34880] | -
Imidazole glycerol phosphate synthase cyclase subunit (EC 4.1.3.-);Imidazole glycerol phosphate synthase amidotransferase subunit (EC 2.4.2.-)(BSU34890) | L-Glutamine + N-(5'-Phospho-D-1'-ribulosylformimino)-5-amino-1-(5''-phospho-D- ribosyl)-4-imidazolecarboxamide => 1-(5'-Phosphoribosyl)-5-amino-4-imidazolecarboxamide + D-erythro-1-(Imidazol-4-yl)glycerol 3-phosphate + L-Glutamate + H+ | cytosol | 2.4.2.- | hisF [BSU34870] and hisH [BSU34890] | -
Imidazoleglycerol-phosphate dehydratase (EC 4.2.1.19) | D-erythro-1-(Imidazol-4-yl)glycerol 3-phosphate => H2O + 3-(Imidazol-4-yl)-2-oxopropyl phosphate | cytosol | 4.2.1.19 | hisB [BSU34900] | -
Urocanate hydratase (EC 4.2.1.49) | 4-Imidazolone-5-propanoate <=> H2O + Urocanate | cytosol | 4.2.1.49 | hutU [BSU39360] | -
Histidinol-phosphatase (EC 3.1.3.15) | H2O + L-Histidinol phosphate => H+ + L-Histidinol + Orthophosphate | cytosol | 3.1.3.15 | hisK [BSU29620] | -
Histidinol dehydrogenase (EC 1.1.1.23) | L-Histidinol + NAD+ <=> H+ + L-Histidinal + NADH | cytosol | 1.1.1.23 | hisD [BSU34910] | -
Histidinol dehydrogenase (EC 1.1.1.23) | H2O + L-Histidinal + NAD+ <=> 2 H+ + L-Histidine + NADH | cytosol | 1.1.1.23 | hisD [BSU34910] | -
Histidine ammonia-lyase (EC 4.3.1.3) | L-Histidine => NH3 + Urocanate | cytosol | 4.3.1.3 | hutH [BSU39350] | -
Aldehyde dehydrogenase (EC 1.2.1.3) | H2O + Imidazole-4-acetaldehyde + NAD+ <=> 2 H+ + Imidazole-4-acetate + NADH | cytosol | 1.2.1.3 | vdhT [BSU07350] or ywdH [BSU37960] or aldX [BSU39860] or aldY [BSU38830] or dhaS [BSU19310] | -

Genes: defB, defA, hisG, hisZ, hisD, hutH, hutG, hutU, hisK, hisC, hisB, hisIE, vdhT, ywdH, aldX, aldY, dhaS, hisF, hisH, hisA

Subsystem: Histidine metabolism